Fatty acid elongation in Lacticaseibacillus rhamnosus
Subsystem of Lactobacillus rhamnosus strain Lr044 (Tjmoutinho/Lactobacillus), a genome-scale metabolic model of Lacticaseibacillus rhamnosus. It holds 6 reactions and 1 gene.
The model file names no subsystems; reactions are grouped by the subsystem or pathway that their identifiers have in BiGG, VMH, KEGG or MetaCyc, so a group may be only a fragment of its pathway.

1. Hexanoyl-CoA:acetyl-CoA C-acyltransferase, EC 2.3.1.16
   Acetyl-CoA + Hexanoyl-CoA <-> CoA + 3-Oxooctanoyl-CoA  (cytosol)
   Genes: 47715__SBML_DOTbSBML_DOT__peg_._1918

2. Octanoyl-CoA:acetyl-CoA C-acyltransferase, EC 2.3.1.16
   Acetyl-CoA + Octanoyl-CoA <-> CoA + 3-Oxodecanoyl-CoA  (cytosol)
   Genes: 47715__SBML_DOTbSBML_DOT__peg_._1918

3. myristoyl-CoA:acetylCoA C-myristoyltransferase, EC 2.3.1.155, 2.3.1.16
   Acetyl-CoA + Myristoyl-CoA <-> CoA + 3-Oxopalmitoyl-CoA  (cytosol)
   Genes: 47715__SBML_DOTbSBML_DOT__peg_._1918

4. Decanoyl-CoA:acetyl-CoA C-acyltransferase, EC 2.3.1.16
   Acetyl-CoA + Decanoyl-CoA <-> CoA + 3-Oxododecanoyl-CoA  (cytosol)
   Genes: 47715__SBML_DOTbSBML_DOT__peg_._1918

5. butanoyl-CoA:acetyl-CoA C-butanoyltransferase, EC 2.3.1.16, 2.3.1.9
   Acetyl-CoA + Butyryl-CoA <-> CoA + 3-Oxohexanoyl-CoA  (cytosol)
   Genes: 47715__SBML_DOTbSBML_DOT__peg_._1918 or 47715__SBML_DOTbSBML_DOT__peg_._1918

6. Lauroyl-CoA:acetyl-CoA C-acyltransferase, EC 2.3.1.16
   Acetyl-CoA + Lauroyl-CoA <-> CoA + 3-Oxotetradecanoyl-CoA  (cytosol)
   Genes: 47715__SBML_DOTbSBML_DOT__peg_._1918